Cardiolipin Biosynthesis CL(i-13:0/16:0/19:0/i-19:0) (SMP0686655)

Organism: Rattus norvegicus
Category: Metabolite Pathway / Metabolic
Propagated by homology from SMP0235467

Summary:
Cardiolipin (CL) is an important component of the inner mitochondrial membrane where it constitutes about 20% of the total lipid composition. It is essential for the optimal function of numerous enzymes that are involved in mitochondrial energy metabolism (Wikipedia). Cardiolipin biosynthesis occurs mainly in the mitochondria, but there also exists an alternative synthesis route for CDP-diacylglycerol that takes place in the endoplasmic reticulum. This second route may supplement this pathway. All membrane-localized enzymes are coloured dark green in the image. First, dihydroxyacetone phosphate (or glycerone phosphate) from glycolysis is used by the cytosolic enzyme glycerol-3-phosphate dehydrogenase [NAD(+)] to synthesize sn-glycerol 3-phosphate. Second, the mitochondrial outer membrane enzyme glycerol-3-phosphate acyltransferase esterifies an acyl-group to the sn-1 position of sn-glycerol 3-phosphate to form 1-acyl-sn-glycerol 3-phosphate (lysophosphatidic acid or LPA). Third, the enzyme 1-acyl-sn-glycerol-3-phosphate acyltransferase converts LPA into phosphatidic acid (PA or 1,2-diacyl-sn-glycerol 3-phosphate) by esterifying an acyl-group to the sn-2 position of the glycerol backbone. PA is then transferred to the inner mitochondrial membrane to continue cardiolipin synthesis. Fourth, magnesium-dependent phosphatidate cytidylyltransferase catalyzes the conversion of PA into CDP-diacylglycerol. Fifth, CDP-diacylglycerol--glycerol-3-phosphate 3-phosphatidyltransferase synthesizes phosphatidylglycerophosphate (PGP). Sixth, phosphatidylglycerophosphatase and protein-tyrosine phosphatase dephosphorylates PGP to form phosphatidylglycerol (PG). Last, cardiolipin synthase catalyzes the synthesis of cardiolipin by transferring a phosphatidyl group from a second CDP-diacylglycerol to PG. It requires a divalent metal cation cofactor.

References:
PMID 15057822, PMID 22673903, PMID 15489334, PMID 15632090